traumatin and (Z)-3-hexen-1-yl acetate biosynthesis in an organism or community that the file does not name
Subsystem of B_wexlerae (DriesClose/Validation-PaRMMoSaHN), a genome-scale metabolic model of an organism or community that the file does not name. It holds 4 reactions and 2 genes.

1. Ethanol:NADP+ oxidoreductase (rxn00536_c0), EC 1.1.1.2
   NADP + Ethanol ⇌ H+ + NADPH + Acetaldehyde  (cytosol)
   Genes: KMAKEL_02950

2. Glycerol:NADP+ oxidoreductase (rxn00765_c0), EC 1.1.1.21, 1.1.1.139
   NADP + Glycerol ⇌ H+ + NADPH + D-Glyceraldehyde  (cytosol)
   Genes: KMAKEL_02950 or KMAKEL_16290

3. indole-3-ethanol:NADP+ oxidoreductase (rxn01939_c0), EC 1.1.1.2
   NADP + Tryptophol ⇌ H+ + NADPH + Indoleacetaldehyde  (cytosol)
   Genes: KMAKEL_02950

4. 6-Hydroxyhexanoate:NADP+ oxidoreductase (rxn03546_c0), EC 1.1.1.2
   NADP + 6-Hydroxyhexanoate ⇌ H+ + NADPH + 6-Oxohexanoate  (cytosol)
   Genes: KMAKEL_02950